One subsystem of 2702.446 (emmamglass/bacterialvaginosis_interactions), a genome-scale metabolic model of Gardnerella vaginalis: 3 reactions and 3 genes.
The model file names no subsystems; reactions are grouped by the subsystem or pathway that their identifiers have in BiGG, VMH, KEGG or MetaCyc, so a group may be only a fragment of its pathway.
The model names genes by KEGG entries, such as gva:HMPREF0424_1311. These are probably homologs, not this organism's own genes.

reaction | equation | compartment | EC | gene rule | PMID
Valine--Pyruvate Aminotransferase | L-Valine + Pyruvate <=> 3-Methyl-2-oxobutanoate + L-Alanine | cytosol | 2.6.1.66 | gva:HMPREF0424_1311 or gva:HMPREF0424_0819 | -
Acetolactate Synthase | Pyruvate + H+ + 2-Oxobutyrate <=> CO2 + 2-Aceto-2-hydroxybutanoate | cytosol | 2.2.1.6 | gva:HMPREF0424_1043 | -
(S)-2-acetolactate pyruvate-lyase (carboxylating) | 2 Pyruvate + H+ => CO2 + (2S)-2-hydroxy-2-methyl-3-oxobutanoate | cytosol | 2.2.1.6, 4.1.3.18 | gva:HMPREF0424_1043 | -

Subsystem: Valine, leucine and isoleucine biosynthesis